AGORA2 Escherichia coli KTE226: Fatty acid biosynthesis
Organism: Escherichia coli KTE226
3 reactions and 2 genes.

reaction | equation | compartment | EC | gene rule | PMID
HOPC4OR: 3-Hydroxy-OPC4-CoA :NAD+ Oxidoreductase | 3-Hydroxy-OPC4-CoA + Nicotinamide adenine dinucleotide ⇌ 3-Oxo-OPC4-CoA + proton + Nicotinamide adenine dinucleotide - reduced | cytosol | - | A17Q_RS00175 or A17Q_RS08075 | -
HOPC6OR: 3-Hydroxy-OPC6-CoA:NAD+ Oxidoreductase | 3-Hydroxy-OPC6-CoA + Nicotinamide adenine dinucleotide ⇌ 3-Oxo-OPC6-CoA + proton + Nicotinamide adenine dinucleotide - reduced | cytosol | - | A17Q_RS00175 or A17Q_RS08075 | -
HOPC8OR: 3-Hydroxy-OPC8-CoA:NAD+ Oxidoreductase | 3-Hydroxy-OPC8-CoA + Nicotinamide adenine dinucleotide ⇌ 3-Oxo-OPC8-CoA + proton + Nicotinamide adenine dinucleotide - reduced | cytosol | - | A17Q_RS00175 or A17Q_RS08075 | -